One subsystem of GCA_900475675.1 (dienerlab/2026_strain_course), a genome-scale metabolic model of an organism or community that the file does not name: 42 reactions and 3 genes.

reaction | equation | compartment | EC | gene rule | PMID
ATP:D-glucose 6-phosphotransferase | D-Glucose + ATP => H+ + ADP + D-glucose-6-phosphate | cytosol | 2.7.1.1, 2.7.1.2 | LS483403_1_431 | -
alpha-D-Glucose 1-phosphate 1,6-phosphomutase | Glucose-1-phosphate <=> D-glucose-6-phosphate | cytosol | 5.4.2.2 | LS483403_1_834 | -
ITP:D-glucose 6-phosphotransferase | D-Glucose + ITP => H+ + D-glucose-6-phosphate + IDP | cytosol | 2.7.1.1, 2.7.1.2 | LS483403_1_431 | -
ATP:D-fructose 6-phosphotransferase | ATP + D-Fructose => H+ + ADP + D-fructose-6-phosphate | cytosol | 2.7.1.1, 2.7.1.2 | LS483403_1_431 | -
ITP:D-fructose 6-phosphotransferase | ITP + D-Fructose => H+ + IDP + D-fructose-6-phosphate | cytosol | 2.7.1.1, 2.7.1.2 | LS483403_1_431 | -
D-Ribose 1,5-phosphomutase | Ribose 1-phosphate <=> ribose-5-phosphate | cytosol | 5.4.2.7 | LS483403_1_657 or LS483403_1_834 | -
dATP:D-glucose 6-phosphotransferase | D-Glucose + dATP => H+ + D-glucose-6-phosphate + dADP | cytosol | 2.7.1.1, 2.7.1.2 | LS483403_1_431 | -
dATP:D-fructose 6-phosphotransferase | D-Fructose + dATP => H+ + D-fructose-6-phosphate + dADP | cytosol | 2.7.1.1, 2.7.1.2 | LS483403_1_431 | -
ATP:D-mannose 6-phosphotransferase | ATP + D-Mannose => H+ + ADP + D-mannose-6-phosphate | cytosol | 2.7.1.1, 2.7.1.2 | LS483403_1_431 | -
ITP:D-mannose 6-phosphotransferase | ITP + D-Mannose => H+ + IDP + D-mannose-6-phosphate | cytosol | 2.7.1.1, 2.7.1.2 | LS483403_1_431 | -
dATP:D-mannose 6-phosphotransferase | dATP + D-Mannose => H+ + D-mannose-6-phosphate + dADP | cytosol | 2.7.1.1, 2.7.1.2 | LS483403_1_431 | -
ATP:beta-D-glucose 6-phosphotransferase | beta-D-Glucose + ATP => H+ + ADP + beta-D-Glucose 6-phosphate | cytosol | 2.7.1.1, 2.7.1.2 | LS483403_1_431 | -
alpha-D-glucose 1,6-phosphomutase | Glucose-1-phosphate <=> beta-D-Glucose 6-phosphate | cytosol | 5.4.2.2 | LS483403_1_834 | -
ATP:D-glucosamine 6-phosphotransferase | ATP + GLUM => H+ + ADP + D-Glucosamine phosphate | cytosol | 2.7.1.1, 2.7.1.2 | LS483403_1_431 | -
ITP:D-glucosamine 6-phosphotransferase | ITP + GLUM => H+ + IDP + D-Glucosamine phosphate | cytosol | 2.7.1.1, 2.7.1.2 | LS483403_1_431 | -
dATP:D-glucosamine 6-phosphotransferase | dATP + GLUM => H+ + D-Glucosamine phosphate + dADP | cytosol | 2.7.1.1, 2.7.1.2 | LS483403_1_431 | -
ATP:D-hexose 6-phosphotransferase | ATP + D-Hexose => ADP + D-Hexose 6-phosphate | cytosol | 2.7.1.1, 2.7.1.2 | LS483403_1_431 | -
ITP:D-hexose 6-phosphotransferase | ITP + D-Hexose => IDP + D-Hexose 6-phosphate | cytosol | 2.7.1.1, 2.7.1.2 | LS483403_1_431 | -
dATP:D-hexose 6-phosphotransferase | dATP + D-Hexose => dADP + D-Hexose 6-phosphate | cytosol | 2.7.1.1, 2.7.1.2 | LS483403_1_431 | -
ATP:D-hexose 6-phosphotransferase | ATP + Sorbitol => H+ + ADP + Sorbitol 6-phosphate | cytosol | 2.7.1.1, 2.7.1.2 | LS483403_1_431 | -
ITP:D-hexose 6-phosphotransferase | ITP + Sorbitol => H+ + IDP + Sorbitol 6-phosphate | cytosol | 2.7.1.1, 2.7.1.2 | LS483403_1_431 | -
dATP:D-hexose 6-phosphotransferase | dATP + Sorbitol => H+ + dADP + Sorbitol 6-phosphate | cytosol | 2.7.1.1, 2.7.1.2 | LS483403_1_431 | -
alpha-D-Hexose 1-phosphate 1,6-phosphomutase | alpha-D-Hexose 1-phosphate <=> alpha-D-Hexose 6-phosphate | cytosol | 5.4.2.2 | LS483403_1_834 | -
ITP:D-glucose 6-phosphotransferase | ITP + ALPHA-D-GLUCOSE => H+ + IDP + 6-O-phosphonato-alpha-D-glucopyranose | cytosol | 2.7.1.1, 2.7.1.2 | LS483403_1_431 | -
ITP:D-glucose 6-phosphotransferase | beta-D-Glucose + ITP => H+ + IDP + beta-D-Glucose 6-phosphate | cytosol | 2.7.1.1, 2.7.1.2 | LS483403_1_431 | -
ATP:D-fructose 6-phosphotransferase | ATP + D-Fructose => H+ + ADP + 6-O-phosphonato-beta-D-fructofuranose | cytosol | 2.7.1.1, 2.7.1.2 | LS483403_1_431 | -
ITP:D-fructose 6-phosphotransferase | ITP + D-Fructose => H+ + IDP + 6-O-phosphonato-beta-D-fructofuranose | cytosol | 2.7.1.1, 2.7.1.2 | LS483403_1_431 | -
D-Ribose 1,5-phosphomutase | Ribose 1-phosphate <=> alpha-D-Ribose 5-phosphate | cytosol | 5.4.2.7 | LS483403_1_657 or LS483403_1_834 | -
dATP:D-glucose 6-phosphotransferase | dATP + ALPHA-D-GLUCOSE => H+ + dADP + 6-O-phosphonato-alpha-D-glucopyranose | cytosol | 2.7.1.1, 2.7.1.2 | LS483403_1_431 | -
dATP:D-glucose 6-phosphotransferase | beta-D-Glucose + dATP => H+ + dADP + beta-D-Glucose 6-phosphate | cytosol | 2.7.1.1, 2.7.1.2 | LS483403_1_431 | -
dATP:D-fructose 6-phosphotransferase | D-Fructose + dATP => H+ + dADP + 6-O-phosphonato-beta-D-fructofuranose | cytosol | 2.7.1.1, 2.7.1.2 | LS483403_1_431 | -
ATP:D-mannose 6-phosphotransferase | ATP + ALPHA-D-MANNOSE => H+ + ADP + D-mannose-6-phosphate | cytosol | 2.7.1.1, 2.7.1.2 | LS483403_1_431 | -
ATP:D-mannose 6-phosphotransferase | ATP + beta-D-Mannose => H+ + ADP + D-mannose-6-phosphate | cytosol | 2.7.1.1, 2.7.1.2 | LS483403_1_431 | -
ITP:D-mannose 6-phosphotransferase | ITP + ALPHA-D-MANNOSE => H+ + IDP + D-mannose-6-phosphate | cytosol | 2.7.1.1, 2.7.1.2 | LS483403_1_431 | -
ITP:D-mannose 6-phosphotransferase | ITP + beta-D-Mannose => H+ + IDP + D-mannose-6-phosphate | cytosol | 2.7.1.1, 2.7.1.2 | LS483403_1_431 | -
dATP:D-mannose 6-phosphotransferase | dATP + ALPHA-D-MANNOSE => H+ + D-mannose-6-phosphate + dADP | cytosol | 2.7.1.1, 2.7.1.2 | LS483403_1_431 | -
dATP:D-mannose 6-phosphotransferase | dATP + beta-D-Mannose => H+ + D-mannose-6-phosphate + dADP | cytosol | 2.7.1.1, 2.7.1.2 | LS483403_1_431 | -
ATP:alpha-D-glucose 6-phosphotransferase | ATP + ALPHA-D-GLUCOSE => H+ + ADP + 6-O-phosphonato-alpha-D-glucopyranose | cytosol | 2.7.1.1, 2.7.1.2 | LS483403_1_431 | -
ATP:D-glucosamine 6-phosphotransferase | ATP + beta-D-Glucosamine => H+ + ADP + D-Glucosamine phosphate | cytosol | 2.7.1.1, 2.7.1.2 | LS483403_1_431 | -
ITP:D-glucosamine 6-phosphotransferase | ITP + beta-D-Glucosamine => H+ + IDP + D-Glucosamine phosphate | cytosol | 2.7.1.1, 2.7.1.2 | LS483403_1_431 | -
dATP:D-glucosamine 6-phosphotransferase | dATP + beta-D-Glucosamine => H+ + D-Glucosamine phosphate + dADP | cytosol | 2.7.1.1, 2.7.1.2 | LS483403_1_431 | -
ATP:D-fructose 6-phosphotransferase | ATP + FRUCTOSE => H+ + ADP + 6-O-phosphonato-beta-D-fructofuranose | cytosol | 2.7.1.1, 2.7.1.2 | LS483403_1_431 | -

Subsystem: GDP-glucose biosynthesis